One subsystem of kegg_model (ArnaudBelcour/kegg2bipartitegraph), a genome-scale metabolic model of an organism or community that the file does not name: 15 reactions and 13 genes.

1. 4-coumaryl alcohol:NADP+ oxidoreductase
   4-Hydroxycinnamyl aldehyde + NADPH + H+ → 4-Coumaryl alcohol + NADP+  (cytosol)
   Genes: K00083 or K22395

2. L-phenylalanine ammonia-lyase (trans-cinnamate-forming)
   L-Phenylalanine → trans-Cinnamate + Ammonia  (cytosol)
   Genes: K10775 or K13064

3. trans-cinnamate,[reduced NADPH---hemoprotein reductase]:oxygen oxidoreductase (4-hydroxylating)
   trans-Cinnamate + [Reduced NADPH---hemoprotein reductase] + Oxygen → 4-Coumarate + [Oxidized NADPH---hemoprotein reductase] + H2O  (cytosol)
   Genes: K00487

4. 4-coumarate:CoA ligase (AMP-forming)
   ATP + 4-Coumarate + CoA → AMP + Diphosphate + p-Coumaroyl-CoA  (cytosol)
   Genes: K01904

5. 4-coumaroyl-CoA:shikimate O-(hydroxycinnamoyl)transferase
   p-Coumaroyl-CoA + Shikimate → CoA + 4-Coumaroylshikimate  (cytosol)
   Genes: K13065

6. trans-5-O-(4-coumaroyl)-D-shikimate,[reduced NADPH---hemoprotein reductase]:oxygen oxidoreductase (3'-hydroxylating)
   4-Coumaroylshikimate + [Reduced NADPH---hemoprotein reductase] + Oxygen → 5-O-Caffeoylshikimic acid + [Oxidized NADPH---hemoprotein reductase] + H2O  (cytosol)
   Genes: K09754

7. 5-O-caffeoylshikimic acid:shikimate hydroxycinnamoyltransferase
   5-O-Caffeoylshikimic acid + CoA → Caffeoyl-CoA + Shikimate  (cytosol)
   Genes: K13065

8. S-adenosyl-L-methionine:caffeoyl-CoA 3-O-methyltransferase
   S-Adenosyl-L-methionine + Caffeoyl-CoA → S-Adenosyl-L-homocysteine + Feruloyl-CoA  (cytosol)
   Genes: K00588

9. sinapyl alcohol:NADP+ oxidoreductase
   Sinapyl alcohol + NADP+ → Sinapoyl aldehyde + NADPH + H+  (cytosol)
   Genes: K00083 or K22395

10. L-tyrosine ammonia-lyase (trans-p-hydroxycinnamate-forming)
   L-Tyrosine → 4-Coumarate + Ammonia  (cytosol)
   Genes: K10774 or K13064

11. 4-hydroxycinnamyl aldehyde:NADP+ oxidoreductase (CoA-hydroxycinnamoylating)
   4-Hydroxycinnamyl aldehyde + CoA + NADP+ → p-Coumaroyl-CoA + NADPH + H+  (cytosol)
   Genes: K09753

12. coniferyl alcohol:NADP+ oxidoreductase
   Coniferyl alcohol + NADP+ → Coniferyl aldehyde + NADPH + H+  (cytosol)
   Genes: K00083 or K22395

13. rxn04426
   Coniferyl aldehyde + NADPH + H+ + Oxygen → 5-Hydroxyconiferaldehyde + NADP+ + H2O  (cytosol)
   Genes: K09755

14. S-adenosyl-L-methionine:3,4-dihydroxy-trans-cinnamate 3-O-methyltransferase
   5-Hydroxyconiferaldehyde + S-Adenosyl-L-methionine → Sinapoyl aldehyde + S-Adenosyl-L-homocysteine  (cytosol)
   Genes: K13066

15. coniferyl aldehyde:NADP+ oxidoreductase (CoA-feruloylating)
   Coniferyl aldehyde + CoA + NADP+ → Feruloyl-CoA + NADPH + H+  (cytosol)
   Genes: K09753

Subsystem: Monolignol biosynthesis, phenylalanine/tyrosine => monolignol